Glycolysis / Gluconeogenesis in an organism or community that the file does not name
Subsystem of Ectocarpus_orthofinder (natJimenez/eukaryo_methods), a genome-scale metabolic model of an organism or community that the file does not name. It holds 35 reactions and 24 genes.

1. Aldose 1-epimerase, EC 5.1.3.3
   alpha-D-glucose <=> beta-D-glucose  (cytosol)
   Genes: CBJ26486.1

2. Glucokinase/hexokinase (glc-B)
   ATP + beta-D-glucose => ADP + beta-D-glucose 6-phosphate + H+  (cytosol)
   Genes: CBN76574.1

3. Glucose-6-phosphate epimerase, EC 5.1.3.15, 5.3.1.9
   alpha-D-glucose 6 phosphate <=> beta-D-glucose 6-phosphate  (cytosol)
   Genes: (CBN74985.1) or (CBN74985.1) or (CBJ30610.1)

4. glucose-6-phosphate isomerase (g6p-B)
   beta-D-glucose 6-phosphate <=> beta-D-Fructose 6-phosphate  (cytosol)
   Genes: (CBN74985.1) or (CBN74985.1)

5. glucose-6-phosphate isomerase (g6p-A), EC 5.3.1.9
   alpha-D-glucose 6 phosphate <=> beta-D-Fructose 6-phosphate  (cytosol)
   Genes: (CBN74985.1) or (CBN74985.1)

6. fructose-bisphosphate aldolase, flagellar, EC 4.1.2.13
   beta-D-Fructose 1,6-bisphosphate <=> Dihydroxyacetone phosphate + D-glyceraldehyde 3-phosphate  (flagellum)
   Genes: CBJ33066.1

7. glyceraldehyde-3-phosphate dehydrogenase (NAD). flagellar, EC 1.2.1.12, 1.2.1.59
   D-glyceraldehyde 3-phosphate + NAD+ + Phosphate <=> 3-Phospho-D-glyceroyl phosphate + H+ + NADH  (flagellum)
   Genes: CBN75386.1

8. fructose-bisphosphate aldolase, mitochondria, EC 4.1.2.13
   beta-D-Fructose 1,6-bisphosphate <=> Dihydroxyacetone phosphate + D-glyceraldehyde 3-phosphate  (mitochondria)
   Genes: (CBJ33066.1) or (CBJ30268.1) or (CBJ30268.1)

9. glyceraldehyde 3-phosphate dehydrogenase (NAD), mitochondria, EC 1.2.1.12, 1.2.1.59
   D-glyceraldehyde 3-phosphate + NAD+ + Phosphate <=> 3-Phospho-D-glyceroyl phosphate + H+ + NADH  (mitochondria)
   Genes: CBJ30340.1

10. phosphoglucomutase, EC 5.4.2.2, 5.4.2.5
   D-Glucose 1-phosphate <=> alpha-D-glucose 6 phosphate  (cytosol)
   Genes: (CBJ31711.1) or (CBJ48481.1)

11. phosphoglycerate mutase, EC 5.4.2.1, 5.4.2.11, 5.4.2.12
   3-Phospho-D-glycerate <=> D-Glycerate 2-phosphate  (cytosol)
   Genes: (CBN79401.1 and CBN79400.1) or (CBN78717.1 and CBN79496.1) or (CBJ32671.1) or (CBN75661.1)

12. enolase, EC 4.2.1.11
   D-Glycerate 2-phosphate <=> H2O + Phosphoenolpyruvate  (cytosol)
   Genes: CBJ32586.1

13. pyruvate kinase, EC 2.7.1.40
   ADP + H+ + Phosphoenolpyruvate => ATP + Pyruvate  (cytosol)
   Genes: CBJ32589.1

14. phosphoglycerate mutase, flagellar, EC 5.4.2.1, 5.4.2.11, 5.4.2.12
   3-Phospho-D-glycerate <=> D-Glycerate 2-phosphate  (flagellum)
   Genes: (CBN79401.1 and CBN79400.1) or (CBN78717.1 and CBN79496.1) or (CBJ32671.1) or (CBN75661.1)

15. enolase, flagellar, EC 4.2.1.11
   D-Glycerate 2-phosphate <=> H2O + Phosphoenolpyruvate  (flagellum)
   Genes: CBJ32586.1

16. pyruvate kinase, flagellar, EC 2.7.1.40
   ADP + H+ + Phosphoenolpyruvate => ATP + Pyruvate  (flagellum)
   Genes: CBJ32589.1

17. phosphoglycerate mutase, mitochondria, EC 5.4.2.1, 5.4.2.11, 5.4.2.12
   3-Phospho-D-glycerate <=> D-Glycerate 2-phosphate  (mitochondria)
   Genes: (CBN79401.1 and CBN79400.1) or (CBN78717.1 and CBN79496.1) or (CBJ32671.1) or (CBN75661.1)

18. enolase, mitochondria, EC 4.2.1.11
   D-Glycerate 2-phosphate <=> H2O + Phosphoenolpyruvate  (mitochondria)
   Genes: CBJ32586.1

19. pyruvate kinase, mitochondrial, EC 2.7.1.40
   ADP + H+ + Phosphoenolpyruvate => ATP + Pyruvate  (mitochondria)
   Genes: CBJ32589.1

20. pyruvate dehydrogenase (lipoamide), mitochondrial irreversible, EC 1.2.4.1, 2.2.1.6, 4.1.1.1
   Pyruvate + Thiamine diphosphate + H+ => 2-(alpha-Hydroxyethyl)thiamine diphosphate + CO2  (mitochondria)
   Genes: CBN80033.1 and CBJ28862.1

21. Pyruvate dehydrogenase (lipoamide), mitochondrial irreversible, EC 1.2.4.1
   2-(alpha-Hydroxyethyl)thiamine diphosphate + Lipoamide => S-Acetyldihydrolipoamide + Thiamine diphosphate  (mitochondria)
   Genes: CBN80033.1 and CBJ28862.1

22. pyruvate dehydrogenase (dihydrolipoamide acetyltransferase), EC 2.3.1.12, 2.3.1.168
   S-Acetyldihydrolipoamide + CoA <=> Acetyl-CoA + Dihydrolipoamide  (mitochondria)
   Genes: CBN79681.1

23. dihydrolipoamide dehydrogenase (E3), mitochondrial
   Dihydrolipoamide + NAD+ <=> H+ + Lipoamide + NADH  (mitochondria)
   Genes: (CBN76663.1) or (CBN76663.1)

24. phosphoglucomutase, chloroplast, EC 5.4.2.2, 5.4.2.5
   D-Glucose 1-phosphate <=> alpha-D-glucose 6 phosphate  (chloroplast)
   Genes: CBJ48481.1

25. glucose-6-phosphate epimerase, chloroplast, EC 5.1.3.15, 5.3.1.9
   alpha-D-glucose 6 phosphate <=> beta-D-glucose 6-phosphate  (chloroplast)
   Genes: (CBN74985.1) or (CBN74985.1) or (CBJ30610.1)

26. glucose-6-phosphate isomerase, chloroplast (g6p-B), EC 5.3.1.9
   beta-D-glucose 6-phosphate <=> beta-D-Fructose 6-phosphate  (chloroplast)
   Genes: (CBN74985.1) or (CBN74985.1)

27. glucose-6-phosphate isomerase, chloroplast (g6p-A), EC 5.3.1.9
   alpha-D-glucose 6 phosphate <=> beta-D-Fructose 6-phosphate  (chloroplast)
   Genes: (CBN74985.1) or (CBN74985.1)

28. phosphofructokinase, EC 2.7.1.11
   ATP + beta-D-Fructose 6-phosphate => ADP + beta-D-Fructose 1,6-bisphosphate + H+  (chloroplast)
   Genes: CBJ30811.1 Closed in the default model.

29. fructose-bisphosphate aldolase, EC 4.1.2.13
   beta-D-Fructose 1,6-bisphosphate <=> Dihydroxyacetone phosphate + D-glyceraldehyde 3-phosphate  (chloroplast)
   Genes: CBJ33066.1 Closed in the default model.

30. glyceraldehyde 3-phosphate dehydrogenase (NAD), EC 1.2.1.12, 1.2.1.59
   D-glyceraldehyde 3-phosphate + NAD+ + Phosphate <=> 3-Phospho-D-glyceroyl phosphate + H+ + NADH  (chloroplast)
   Genes: CBJ30340.1

31. phosphoglycerate kinase, chloroplast, EC 2.7.2.3
   3-Phospho-D-glyceroyl phosphate + ADP <=> 3-Phospho-D-glycerate + ATP  (chloroplast)
   Genes: CBN79775.1

32. glyceraldehyde-3-phosphate dehydrogenase (phosphorylating)
   3-Phospho-D-glyceroyl phosphate + H+ + NADH => D-glyceraldehyde 3-phosphate + NAD+ + Phosphate  (cytosol)
   Genes: CBN75386.1

33. Glucokinase/hexokinase (glc-A), EC 2.7.1.1, 2.7.1.2
   ATP + alpha-D-glucose => ADP + alpha-D-glucose 6 phosphate + H+  (cytosol)
   Genes: CBN76574.1

34. Glucokinase/hexokinase, chloroplast (glc-A), EC 2.7.1.1, 2.7.1.2
   ATP + alpha-D-glucose => ADP + alpha-D-glucose 6 phosphate + H+  (chloroplast)
   Genes: CBN76574.1

35. Glucokinase/hexokinase, chloroplast (glc-B)
   ATP + beta-D-glucose => ADP + beta-D-glucose 6-phosphate + H+  (chloroplast)
   Genes: CBN76574.1

Genes: CBJ26486.1, CBJ32586.1, CBJ33066.1, CBJ30268.1, CBN74985.1, CBJ30610.1, CBN75386.1, CBJ30340.1, CBJ31711.1, CBJ48481.1, CBN79401.1, CBN79400.1, CBN78717.1, CBN79496.1, CBJ32671.1, CBN75661.1, CBN76574.1, CBJ30811.1, CBN79681.1, CBN80033.1, CBJ28862.1, CBN79775.1, CBJ32589.1, CBN76663.1